1496.2355.PATRIC.KEGGprot.bhi (csbl/cdifficile_diet_interactions): Thiamine metabolism
Organism: an organism or community that the file does not name
9 reactions and 16 genes.
The model file names no subsystems; reactions are grouped by the subsystem or pathway that their identifiers have in BiGG, VMH, KEGG or MetaCyc, so a group may be only a fragment of its pathway.
The model names genes by KEGG entries, such as cdf:CD630_15990. These are probably homologs, not this organism's own genes.

- Toxopyrimidine + ATP <=> ADP + H+ + 4-Amino-5-phosphomethyl-2-methylpyrimidine in the cytosol. Hydroxymethylpyrimidine Kinase (Phosphorylating) (EC 2.7.1.49), encoded by cdf:CD630_15990.
- 4-Amino-5-phosphomethyl-2-methylpyrimidine + ATP <=> 4-Amino-2-methyl-5-diphosphomethylpyrimidine + ADP in the cytosol. Hydroxymethylpyrimidine Phosphokinase (EC 2.7.4.7), encoded by cdf:CD630_15990.
- H+ + 4-Methyl-5--2-phosphoethyl-thiazole + 4-Amino-2-methyl-5-diphosphomethylpyrimidine <=> Thiamine phosphate + PPi in the cytosol. Tmp-Ppase (EC 2.5.1.3), encoded by cdf:CD630_17060 or pbj:VN24_01925 or cdf:CD630_16010.
- H2O + Thiamine phosphate => Phosphate + H+ + Thiamin in the cytosol. Rxnqt-4191.D (EC 3.1.3.-, 3.1.3.100, 3.1.3.2), encoded by llm:llmg_1854 or cpy:Cphy_1463 or pdc:CDIF630_03668 or cdf:CD630_25760 or psuu:Psuf_007680.
- Thiamin + ATP <=> TPP + AMP + H+ in the cytosol. Thiamine Pyrophosphokinase (EC 2.7.6.2), encoded by jpo:G7058_02120 or cdf:CD630_25740.
- H2O + TPP <=> Phosphate + H+ + Thiamine phosphate in the cytosol. Thiamin Diphosphate Phosphohydrolase (EC 3.6.1.15), encoded by cpy:Cphy_1463 or pdc:CDIF630_03668 or cdf:CD630_25760 or psuu:Psuf_007680.
- 4-Methyl-5--2-hydroxyethyl-thiazole + ATP <=> 4-Methyl-5--2-phosphoethyl-thiazole + ADP + H+ in the cytosol. Hydroxyethylthiazole Kinase (EC 2.7.1.50), encoded by bmet:BMMGA3_07545 or beo:BEH_07000 or cdf:CD630_16000.
- Pyruvate + H+ + Glyceraldehyde3-phosphate => 1-deoxy-D-xylulose5-phosphate + CO2 in the cytosol. 1-Deoxy-D-Xylulose-5-Phosphate Synthase (EC 2.2.1.7), encoded by cdf:CD630_12070.
- (2R,5Z)-4-methyl-5-[2-(phosphonatooxy)ethylidene]-2,5-dihydro-1,3-thiazole-2-carboxylate => 2-(2-Carboxy-4-methylthiazol-5-yl)ethyl phosphate in the cytosol. 2-(2-carboxy-4-methylthiazol-5-yl)ethyl phosphate isomerase (EC 5.3.99.10), encoded by bthi:BTK_04255.